Glycine, serine and threonine metabolism in Roseburia sp. CAG:197
Subsystem of 1262943.0 (lanl/friendlyNets), a genome-scale metabolic model of Roseburia sp. CAG:197. It holds 14 reactions and 17 genes.
The model file names no subsystems; reactions are grouped by the subsystem or pathway that their identifiers have in BiGG, VMH, KEGG or MetaCyc, so a group may be only a fragment of its pathway.

1. ATP:L-aspartate 4-phosphotransferase, EC 2.7.2.4
   ATP + L-Aspartate <=> 4-Phospho-L-aspartate + ADP  (cytosol)
   Genes: CDA24074.1

2. L-Aspartate-4-semialdehyde:NADP+ oxidoreductase (phosphorylating), EC 1.2.1.11
   NADPH + H+ + 4-Phospho-L-aspartate => NADP + Phosphate + L-Aspartate4-semialdehyde  (cytosol)
   Genes: CDA23896.1

3. L-Homoserine:NAD+ oxidoreductase, EC 1.1.1.3
   L-Homoserine + NAD <=> NADH + H+ + L-Aspartate4-semialdehyde  (cytosol)
   Genes: CDA24968.1

4. L-Homoserine:NADP+ oxidoreductase, EC 1.1.1.3
   NADP + L-Homoserine <=> NADPH + H+ + L-Aspartate4-semialdehyde  (cytosol)
   Genes: CDA24968.1

5. 5,10-Methylenetetrahydrofolate:glycine hydroxymethyltransferase, EC 2.1.2.1
   H2O + Glycine + 5-10-Methylenetetrahydrofolate <=> Tetrahydrofolate + L-Serine  (cytosol)
   Genes: CDA24024.1

6. L-serine ammonia-lyase, EC 4.2.1.13, 4.3.1.17, 4.3.1.19
   L-Serine => Pyruvate + NH3  (cytosol)
   Genes: CDA25637.1 or (CDA24833.1 and CDA24834.1)

7. L-serine hydro-lyase [adding 1-C-(indol-3-yl)glycerol 3-phosphate; L-tryptophan and glyceraldehyde-3-phosphate-forming], EC 4.2.1.20
   L-Serine + Indoleglycerol phosphate => H2O + L-Tryptophan + Glyceraldehyde3-phosphate  (cytosol)
   Genes: CDA24143.1 and CDA24144.1

8. ATP:L-homoserine O-phosphotransferase, EC 2.7.1.39
   ATP + L-Homoserine => O-Phospho-L-homoserine + ADP + H+  (cytosol)
   Genes: CDA24065.1

9. O-phospho-L-homoserine phosphate-lyase (adding water;L-threonine-forming), EC 4.2.3.1, 4.2.99.2
   H2O + O-Phospho-L-homoserine => Phosphate + L-Threonine  (cytosol)
   Genes: CDA25126.1

10. L-threonine ammonia-lyase (2-oxobutanoate-forming), EC 4.3.1.19
   L-Threonine => 2-Oxobutyrate + NH3  (cytosol)
   Genes: CDA25637.1

11. O-phospho-L-serine phosphohydrolase, EC 3.1.3.3
   phosphoserine + H2O => Phosphate + L-Serine  (cytosol)
   Genes: CDA24065.1

12. 3-Phospho-D-glycerate:NAD+ 2-oxidoreductase, EC 1.1.1.95
   NAD + 3-Phosphoglycerate <=> 3-Phosphonooxypyruvate + NADH + H+  (cytosol)
   Genes: CDA25447.1 or CDA25959.1 or CDA25810.1

13. 3-Phosphoserine:2-oxoglutarate aminotransferase, EC 2.6.1.52
   2-Oxoglutarate + phosphoserine <=> L-Glutamate + 3-Phosphonooxypyruvate  (cytosol)
   Genes: CDA25448.1

14. choline dehydrogenase, EC 1.1.1.1
   Choline + NAD <=> Betaine aldehyde + NADH + H+  (cytosol)
   Genes: CDA25721.1 or CDA25710.1